No description (dengxiao01/model_contorl): genome-scale metabolic model of Aspergillus nidulans FGSC A4
File rhea_EMENI.COBRA-sbml3.xml in the GitHub repository dengxiao01/model_contorl.
Description: No description
Organism: Emericella nidulans (strain FGSC A4 / ATCC 38163 / CBS 112.46 / NRRL 194 / M139) (Aspergillus nidulans) (Strain: FGSC A4 / ATCC 38163 / CBS 112.46 / NRRL 194 / M139)
Lineage: Eukaryota, Fungi, Dikarya, Ascomycota, Pezizomycotina, Eurotiomycetes, Eurotiomycetidae, Eurotiales, Aspergillaceae, Aspergillus, Aspergillus subgen. Nidulantes

The model has 238 reactions, 405 metabolites and 278 genes. Metabolites by compartment: generic compartment 1 403, generic compartment 2 2.
The model file names no subsystems; reactions are grouped by the subsystem or pathway that their identifiers have in BiGG, VMH, KEGG or MetaCyc, so a group may be only a fragment of its pathway.

Subsystems (reactions, genes):
- Reactions with no subsystem: 112, 142
- Tyrosine, Tryptophan, and Phenylalanine Metabolism: 8, 5
- Arginine and proline metabolism: 7, 9
- Glycolysis / Gluconeogenesis: 7, 7
- Nucleotide Salvage Pathway: 6, 7
- Cofactor and Prosthetic Group Biosynthesis: 5, 5
- Alternate Carbon Metabolism: 5, 6
- Nitrogen metabolism: 4, 4
- Purine and Pyrimidine Biosynthesis: 4, 4
- Threonine and Lysine Metabolism: 3, 3
- Tyrosine metabolism: 3, 3
- Tryptophan metabolism: 3, 3
- Fructose and mannose metabolism: 3, 3
- Pentose phosphate pathway: 2, 2
- Anaplerotic Reactions: 2, 2
- Phenylalanine, tyrosine and tryptophan biosynthesis: 2, 2
- Penicillin and cephalosporin biosynthesis: 2, 2
- Linoleic acid metabolism: 2, 1
- Pentose and glucuronate interconversions: 2, 2
- Oxidative Phosphorylation: 2, 2
- Glyoxylate and dicarboxylate metabolism: 2, 2
- emodin biosynthesis: 2, 2
- Pyruvate metabolism: 2, 2
- Cysteine Metabolism: 2, 3
- ROS Detoxification: 2, 4
- Glutamate metabolism;Nitrogen metabolism: 1, 1
- Glutamate metabolism: 1, 1
- Glutamate metabolism;Nitrogen metabolism;Arginine and proline metabolism: 1, 1
- Glycine, serine and threonine metabolism;Lysine biosynthesis: 1, 1
- Amino acid metabolism: Homoserine biosynthesis: 1, 1
- Amino acid metabolism: Proline and Arginine metabolism: 1, 1
- Amino Acid Metabolism: 1, 1
- Urea degradation: 1, 1
- NADH repair: 1, 1
- Cyanoamino acid metabolism: 1, 1
- NADPH repair (eukaryotes): 1, 1
- Aflatoxin biosynthesis: 1, 1
- pyoverdine I biosynthesis: 1, 1
- anditomin biosynthesis: 1, 1
- chitin biosynthesis: 1, 2
- Sterol Biosynthesis: 1, 1
- Cysteine and methionine metabolism: 1, 1
- Carbohydrates and related molecules: 1, 1
- Purine catabolism: 1, 1
- Xylose Metabolism: 1, 1
- chanoclavine I aldehyde biosynthesis: 1, 1
- pyridoxal 5'-phosphate biosynthesis II: 1, 1
- solasodine glycosylation: 1, 1
- S-methyl-5-thio-alpha-D-ribose 1-phosphate degradation II: 1, 1
- Biotin metabolism: 1, 1
- Biomass and maintenance functions: 1, 28
- Cholesterol metabolism: 1, 1
- superpathway of phospholipid biosynthesis II (plants): 1, 1
- Transport: 1, 1
- daurichromenate biosynthesis: 1, 1
- Histidine metabolism: 1, 1
- Nucleotides: 1, 1
- Purine metabolism: 1, 1
- Glycine, serine and threonine metabolism: 1, 1
- Citric Acid Cycle: 1, 2
- Biosynthesis of steroids: Terpenoid backbone synthesis: 1, 1
- 2-methylcitrate cycle II: 1, 1
- Riboflavin metabolism: 1, 1
- Sphingolipid metabolism: 1, 1
- Methionine and cysteine metabolism: 1, 1
- Other Amino Acid Metabolism: 1, 1
- Urea cycle/amino group metabolism: 1, 1
- Transport, Inner Membrane: 1, 1
- Methane metabolism: 1, 1